Model Exported from COBRA Toolbox (emilpaulitz/PCM): genome-scale metabolic model of Arabidopsis thaliana
File Solanum_lycopersicum.pcm.v2.xml in the GitHub repository emilpaulitz/PCM.

The model has 1253 reactions, 976 metabolites and 1047 genes. Metabolites by compartment: chloroplast 661, cytosol 105, chloroplastMembrane 101, plastoglobuli 96, outerChloroplastEnvelopeMembrane 12, thylakoidLumen 1.

Subsystems (reactions, genes):
- SLIME pseudo reaction: 210, 0
- transport: 113, 1
- export: 80, 0
- Reactions with no subsystem: 76, 76
- fatty acid synthesis: 47, 30
- Nucleotide metabolism: 45, 45
- 2-Oxocarboxylic acid metabolism: 39, 67
- import: 38, 0
- Carotenoid metabolism: 33, 18
- Purine metabolism: 32, 55
- Pyrimidine metabolism: 32, 154
- porphyrin and chlorophyll metabolism: 30, 39
- exchange: 26, 0
- Cysteine and methionine metabolism: 24, 31
- Arginine and proline metabolism: 22, 38
- Alanine, aspartate and glutamate metabolism: 21, 46
- Aminoacyl-tRNA biosynthesis: 21, 15
- Pyruvate metabolism: 20, 26
- Calvin-Benson cycle: 20, 52
- Glycine, serine and threonine metabolism: 20, 33
- Valine, leucine and isoleucine biosynthesis: 20, 36
- Starch and sucrose metabolism: 19, 33
- terpenoid backbone biosynthesis: 19, 41
- Ubiquinone and other terpenoid-quinone biosynthesis: 18, 14
- Thiamine metabolism: 16, 10
- galactolipid synthesis, prokaryotic pathway: 16, 3
- pseudo reaction: 15, 1
- Phenylalanine, tyrosine and tryptophan biosynthesis: 15, 23
- Glycolysis / Gluconeogenesis: 14, 42
- Selenocompound metabolism: 14, 12
- Riboflavin metabolism: 12, 5
- Nicotinate and nicotinamide metabolism: 12, 42
- MetaCyc:Calvin-Benson-Bassham cycle: 11, 36
- Phylloquinone biosynthesis: 11, 4
- Glyoxylate and dicarboxylate metabolism: 10, 20
- MetaCyc:gluconeogenesis I: 10, 29
- Pentose phosphate pathway: 10, 8
- Histidine metabolism: 10, 11
- MetaCyc:L-histidine biosynthesis: 10, 11
- MetaCyc:L-arginine biosynthesis II (acetyl cycle): 10, 21
- MetaCyc:glycolysis I (from glucose 6-phosphate): 9, 28
- Fructose and mannose metabolism: 9, 24
- Vitamin B6 metabolism: 9, 3
- Nitrogen metabolism: 8, 10
- Glutathione metabolism: 8, 9
- photorespiration: 8, 16
- Lysine biosynthesis: 8, 7
- Sulfur metabolism: 8, 7
- MetaCyc:glycolysis II (from fructose 6-phosphate): 8, 26
- MetaCyc:methylerythritol phosphate pathway II: 8, 12
- MetaCyc:vitamin E biosynthesis (tocopherols): 8, 5
- Strigol biosynthesis: 8, 4
- Lightreactions: 7, 67
- Water-water cycle: 7, 51
- MetaCyc:L-lysine biosynthesis VI: 7, 12
- MetaCyc:glycolysis IV: 7, 22
- Galactose metabolism: 7, 8
- Oxidative phosphate pentose cycle: 7, 12
- Pantothenate and CoA biosynthesis: 7, 13
- Shikimate Pathway: 7, 10
- IMP synthesis: 7, 8
- MetaCyc:pyridoxal 5'-phosphate salvage II (plants): 7, 2
- MetaCyc:2-carboxy-1,4-naphthoquinol biosynthesis: 7, 6
- MetaCyc:serotonin and melatonin biosynthesis II: 7, 2
- MetaCyc:TCA cycle variation V (plant): 6, 13
- MetaCyc:NAD de novo biosynthesis I: 6, 7
- MetaCyc:Rubisco shunt: 6, 18
- MetaCyc:L-tryptophan biosynthesis: 6, 12
- MetaCyc:sucrose biosynthesis I (from photosynthesis): 6, 26
- MetaCyc:L-leucine biosynthesis: 6, 8
- MetaCyc:methylerythritol phosphate pathway I: 6, 9
- galactolipid synthesis, eukaryotic pathway: 6, 2
- lipid remodeling, cold stress: 6, 0
- terpenoid backbone biosynthesis, MEP/DOXP pathway: 6, 9
- THF biosynthesis: 6, 7
- cytokinin biosynthesis: 6, 1
- MetaCyc:pyridoxal 5'-phosphate salvage I: 6, 2
- MetaCyc:1,4-dihydroxy-2-naphthoate biosynthesis II (plants): 6, 5
- MetaCyc:vitamin E biosynthesis (tocotrienols): 6, 4
- Diterpenoid biosynthesis: 6, 6
- MetaCyc:L-valine biosynthesis: 5, 15
- MetaCyc:L-citrulline biosynthesis: 5, 10
- MetaCyc:TCA cycle II (plants and fungi): 5, 13
- MetaCyc:flavin biosynthesis I (bacteria and plants): 5, 2
- MetaCyc:urea cycle: 5, 7
- MetaCyc:inosine-5'-phosphate biosynthesis II: 5, 4
- MetaCyc:chorismate biosynthesis from 3-dehydroquinate: 5, 5
- MetaCyc:L-ornithine biosynthesis I: 5, 8
- MetaCyc:sucrose biosynthesis II: 5, 16
- ABA precursors: 5, 2
- MetaCyc:D-galactose degradation I (Leloir pathway): 5, 7
- starch synthesis: 5, 14
- starch degradation: 5, 4
- glycerolipid metabolism: 5, 8
- MetaCyc:NAD salvage (plants): 5, 36
- Plastoquinone biosynthesis: 5, 10
- MetaCyc:pyrimidine deoxyribonucleotides de novo biosynthesis I: 5, 3
- MetaCyc:pyrimidine deoxyribonucleotides de novo biosynthesis II: 5, 3
- Porphyrin metabolism: 5, 10
- chlorophyll degradation: 5, 3
- MetaCyc:nitrogen remobilization from senescing leaves: 4, 11
- MetaCyc:pyrimidine ribonucleotides interconversion: 4, 4
- MetaCyc:guanosine ribonucleotides de novo biosynthesis: 4, 11
- MetaCyc:pentose phosphate pathway (oxidative branch) I: 4, 6
- glycerophospholipid metabolism: 4, 8
- Inositol phosphate metabolism: 4, 5
- MetaCyc:5-aminoimidazole ribonucleotide biosynthesis I: 4, 6
- MetaCyc:L-arginine biosynthesis I (via L-ornithine): 4, 7
- MetaCyc:photorespiration I: 4, 7
- MetaCyc:photorespiration III: 4, 7
- MetaCyc:L-phenylalanine biosynthesis II: 4, 7
- MetaCyc:tetrapyrrole biosynthesis I (from glutamate): 4, 6
- MetaCyc:GDP-mannose biosynthesis: 4, 9
- MetaCyc:starch biosynthesis: 4, 14
- MetaCyc:3,8-divinyl-chlorophyllide a biosynthesis I (aerobic, light-dependent): 4, 9
- MetaCyc:heme b biosynthesis I (aerobic): 4, 9
- MetaCyc:L-methionine biosynthesis II: 4, 5
- MetaCyc:NAD(P)/NADPH interconversion: 4, 9
- MetaCyc:stachyose degradation: 4, 6
- MetaCyc:palmitate biosynthesis II (type II fatty acid synthase): 4, 1
- MetaCyc:palmitate biosynthesis III: 4, 1
- diacylglycerol synthesis, chloroplast: 4, 0
- Butanoate metabolism: 4, 12
- C5-Branched dibasic acid metabolism: 4, 12
- MetaCyc:thiamine diphosphate biosynthesis IV (eukaryotes): 4, 2
- MetaCyc:NAD salvage pathway V (PNC V cycle): 4, 35
- MetaCyc:Inorganic Nitrogen Assimilation: 3, 12
- MetaCyc:adenosine ribonucleotides de novo biosynthesis: 3, 7
- MetaCyc:reactive oxygen species degradation: 3, 4
- MetaCyc:glyoxylate cycle: 3, 7
- MetaCyc:L-serine biosynthesis I: 3, 6
- MetaCyc:seleno-amino acid biosynthesis (plants): 3, 4
- MetaCyc:gamma-glutamyl cycle (plant pathway): 3, 4
- Propanoate metabolism: 3, 5
- Glucosinolate biosynthesis: 3, 2
- Valine, leucine and isoleucine degradation: 3, 2
- MetaCyc:ornithine-citrulline shuttle: 3, 11
- MetaCyc:L-tyrosine biosynthesis II: 3, 2
- MetaCyc:L-isoleucine biosynthesis I (from threonine): 3, 11
- MetaCyc:sucrose degradation II (sucrose synthase): 3, 7
- MetaCyc:L-Ndelta-acetylornithine biosynthesis: 3, 4
- MetaCyc:L-arginine degradation VI (arginase 2 pathway): 3, 4
- MetaCyc:S-adenosyl-L-methionine salvage II: 3, 7
- MetaCyc:glucose and glucose-1-phosphate degradation: 3, 5
- MetaCyc:assimilatory sulfate reduction II: 3, 9
- sulfur assimilation: 3, 9
- MetaCyc:assimilatory sulfate reduction IV: 3, 9
- MetaCyc:D-galactose detoxification: 3, 6
- lysine synthesis: 3, 7
- MetaCyc:trans-zeatin biosynthesis: 3, 1
- MetaCyc:pyrimidine ribonucleosides salvage I: 3, 4
- MetaCyc:pyrimidine deoxyribonucleotide phosphorylation: 3, 3
- MetaCyc:phytyl diphosphate biosynthesis: 3, 10
- MetaCyc:phylloquinol biosynthesis: 3, 3
- Biosynthesis of various nucleotide sugars: 3, 4
- MetaCyc:thiazole component of thiamine diphosphate biosynthesis III: 3, 1
- MetaCyc:uracil degradation I (reductive): 3, 1
- Cyanoamino acid metabolism: 3, 10
- MetaCyc:L-glutamate degradation IV: 3, 12
- HCN detoxification: 3, 6
- MetaCyc:5-deoxystrigol biosynthesis: 3, 3
- 5'-Deoxyadenosine salvage: 3, 1
- MetaCyc:ammonia assimilation cycle II: 2, 12
- MetaCyc:glutamate-glutamine shuttle: 2, 12
- MetaCyc:ammonia assimilation cycle I: 2, 10
- MetaCyc:glutathione-peroxide redox reactions: 2, 2
- MetaCyc:UTP and CTP de novo biosynthesis: 2, 3
- MetaCyc:ethanol degradation II: 2, 4
- MetaCyc:L-alanine degradation II (to D-lactate): 2, 6
- MetaCyc:superoxide radicals degradation: 2, 3
- MetaCyc:malate-oxaloacetate shuttle II: 2, 5
- MetaCyc:L-homoserine biosynthesis: 2, 4
- MetaCyc:CMP phosphorylation: 2, 3
- MetaCyc:L-cysteine biosynthesis I: 2, 3
- MetaCyc:glutathione biosynthesis: 2, 2
- MetaCyc:pentose phosphate pathway (non-oxidative branch) I: 2, 6
- MetaCyc:purine deoxyribonucleosides salvage: 2, 5
- MetaCyc:L-citrulline degradation: 2, 3
- MetaCyc:UMP biosynthesis I: 2, 3
- MetaCyc:L-threonine biosynthesis: 2, 5
- MetaCyc:3-dehydroquinate biosynthesis I: 2, 5
- MetaCyc:L-proline biosynthesis III (from L-ornithine): 2, 3
- MetaCyc:beta-carotene biosynthesis: 2, 4
- MetaCyc:neoxanthin biosynthesis: 2, 2
- MetaCyc:zeaxanthin biosynthesis: 2, 2
- MetaCyc:GDP-alpha-D-glucose biosynthesis: 2, 5
- MetaCyc:UDP-alpha-D-glucose biosynthesis: 2, 5
- MetaCyc:dTDP-beta-L-rhamnose biosynthesis: 2, 5
- MetaCyc:sulfate activation for sulfonation: 2, 8
- THF recycling: 2, 2
- NAD synthesis: 2, 2
- pyruvate decarboxylation: 2, 10
- lysophosphatidic acid synthesis, chloroplast: 2, 1
- phosphatidic acid synthesis, chloroplast: 2, 0
- phosphatidylglycerol synthesis, chloroplast: 2, 2
- MetaCyc:trans, trans-farnesyl diphosphate biosynthesis: 2, 0
- MetaCyc:4-aminobenzoate biosynthesis I: 2, 7
- MetaCyc:tetrahydrofolate biosynthesis II: 2, 7
- MetaCyc:L-tyrosine degradation I: 2, 6
- MetaCyc:pyrimidine salvage pathway: 2, 3
- MetaCyc:myo-inositol biosynthesis: 2, 2
- MetaCyc:hydroxymethylpyrimidine salvage: 2, 2
- MetaCyc:4-amino-2-methyl-5-diphosphomethylpyrimidine biosynthesis I: 2, 2
- MetaCyc:trans-lycopene biosynthesis II (oxygenic phototrophs and green sulfur bacteria): 2, 2
- MetaCyc:L-arginine degradation I (arginase pathway): 2, 4
- Salicylic acid biosynthesis: 2, 2
- MetaCyc:trehalose biosynthesis I: 2, 14
- MetaCyc:putrescine biosynthesis I: 2, 3
- MetaCyc:homocysteine and cysteine interconversion: 2, 5
- MetaCyc:1D-myo-inositol hexakisphosphate biosynthesis III (Spirodela polyrrhiza): 2, 0
- MetaCyc:pyrimidine deoxyribonucleosides salvage: 2, 2
- Ascorbate and aldarate metabolism: 2, 1
- MetaCyc:phytochromobilin biosynthesis: 2, 4
- Monoterpenoid biosynthesis: 2, 2
- MetaCyc:ent-kaurene biosynthesis I: 2, 2
- MetaCyc:D-serine degradation: 2, 1
- MetaCyc:L-methionine degradation I (to L-homocysteine): 2, 4
- MetaCyc:UTP and CTP dephosphorylation I: 2, 3
- MetaCyc:adenosine nucleotides degradation I: 2, 4
- MetaCyc:pseudouridine degradation: 2, 9
- MetaCyc:4-aminobutanoate degradation I: 2, 5
- MetaCyc:cyanide detoxification I: 2, 6
- MetaCyc:L-glutamate biosynthesis V: 1, 5
- MetaCyc:L-glutamate biosynthesis IV: 1, 3
- MetaCyc:L-glutamine degradation I: 1, 4
- MetaCyc:L-alanine biosynthesis II: 1, 5
- MetaCyc:L-alanine degradation III: 1, 5
- MetaCyc:malate-oxaloacetate shuttle I: 1, 2
- MetaCyc:L-aspartate biosynthesis: 1, 4
- MetaCyc:L-aspartate degradation I: 1, 4
- MetaCyc:L-phenylalanine degradation III: 1, 3
- MetaCyc:glycerol-3-phosphate shuttle: 1, 3
- MetaCyc:beta-alanine biosynthesis II: 1, 3
- MetaCyc:L-leucine degradation I: 1, 2
- MetaCyc:mevalonate pathway I (eukaryotes and bacteria): 1, 2
- MetaCyc:adenosine deoxyribonucleotides de novo biosynthesis I: 1, 2
- MetaCyc:photosynthesis light reactions I (plastocyanin): 1, 1
- MetaCyc:L-valine degradation I: 1, 2
- MetaCyc:L-phenylalanine biosynthesis III (cytosolic, plants): 1, 2
- Fatty acid metabolism: 1, 1
- MetaCyc:L-isoleucine degradation I: 1, 2
- MetaCyc:UDP-N-acetyl-D-glucosamine biosynthesis II: 1, 2
- MetaCyc:sucrose degradation III (sucrose invertase): 1, 2
- MetaCyc:gallate biosynthesis: 1, 0
- MetaCyc:L-proline biosynthesis I (from L-glutamate): 1, 0
- MetaCyc:L-proline degradation I: 1, 0
- MetaCyc:violaxanthin, antheraxanthin and zeaxanthin interconversion: 1, 0
- MetaCyc:abscisic acid biosynthesis: 1, 0
- MetaCyc:ascorbate glutathione cycle: 1, 2
- MetaCyc:CO2 fixation into oxaloacetate (anaplerotic): 1, 1
- MetaCyc:cyanate degradation: 1, 1
- UMP synthesis: 1, 2
- MetaCyc:L-glutamine biosynthesis I: 1, 7
- glutamine synthesis: 1, 7
- MetaCyc:NADP biosynthesis: 1, 1
- NADP synthesis: 1, 1
- MetaCyc:nitrate reduction II (assimilatory): 1, 2
- nitrate assimilation: 1, 2
- pyrophosphate recycling: 1, 3
- PRPP synthesis: 1, 6
- MetaCyc:UDP-alpha-D-galactose biosynthesis: 1, 0
- UDP-galactose synthesis: 1, 0
- CDP-diacylglycerol synthesis, chloroplast: 1, 0
- phosphatidylglycerophosphate synthesis, chloroplast: 1, 3
- sulfolipid synthesis, prokaryotic pathway: 1, 2
- MetaCyc:sulfoquinovosyl diacylglycerol biosynthesis: 1, 1
- sulfolipid synthesis, eukaryotic pathway: 1, 0
- lipid remodeling, heat shock stress: 1, 0
- MetaCyc:jasmonic acid biosynthesis: 1, 2
- oxylipin metabolism: 1, 2
- MetaCyc:geranyl diphosphate biosynthesis: 1, 0
- MetaCyc:polyisoprenoid biosynthesis: 1, 0
- MetaCyc:geranylgeranyl diphosphate biosynthesis: 1, 10
- MetaCyc:plaunotol biosynthesis: 1, 10
- Redox cofactors: 1, 2
- MetaCyc:alpha-carotene biosynthesis: 1, 4
- MetaCyc:lutein biosynthesis: 1, 4
- MetaCyc:L-asparagine biosynthesis I: 1, 0
- MetaCyc:adenine and adenosine salvage II: 1, 1
- MetaCyc:S-methyl-5-thio-alpha-D-ribose 1-phosphate degradation I: 1, 1
- MetaCyc:3-(4-hydroxyphenyl)pyruvate biosynthesis: 1, 5
- MetaCyc:gamma-glutamyl cycle: 1, 2
- MetaCyc:glutathione degradation: 1, 2
- MetaCyc:guanosine deoxyribonucleotides de novo biosynthesis I: 1, 3
- MetaCyc:methylglyoxal degradation I: 1, 1
- MetaCyc:methylglyoxal degradation VIII: 1, 1
- MetaCyc:glycine betaine biosynthesis III (plants): 1, 1
- MetaCyc:selenate reduction: 1, 4
- Carotenoid biosynthesis: 1, 1
- MetaCyc:nonaprenyl diphosphate biosynthesis I: 1, 2
- MetaCyc:nonaprenyl diphosphate biosynthesis II: 1, 2
- MetaCyc:putrescine biosynthesis III: 1, 1
- MetaCyc:salicylate biosynthesis I: 1, 2
- MetaCyc:salicylate biosynthesis II: 1, 2
- MetaCyc:pyrimidine nucleobases salvage I: 1, 1
- MetaCyc:putrescine biosynthesis II: 1, 2
- MetaCyc:acetyl-CoA biosynthesis from citrate: 1, 0
- MetaCyc:sulfite oxidation IV (sulfite oxidase): 1, 0
- Benzoate degradation: 1, 0
- Degradation of aromatic compounds: 1, 0
- Dioxin degradation: 1, 0
- Xylene degradation: 1, 0
- MetaCyc:L-glutamate degradation I: 1, 1
- Tryptophan metabolism: 1, 2
- MetaCyc:monoterpene biosynthesis: 1, 1
- MetaCyc:NADH repair (eukaryotes): 1, 1
- MetaCyc:NADPH repair (eukaryotes): 1, 1
- MetaCyc:S-adenosyl-L-methionine biosynthesis: 1, 2
- MetaCyc:ethene biosynthesis I (plants): 1, 2
- MetaCyc:adenine and adenosine salvage VI: 1, 7
- MetaCyc:L-ornithine biosynthesis II: 1, 3
- MetaCyc:guanosine nucleotides degradation I: 1, 3
- MetaCyc:guanosine nucleotides degradation II: 1, 3
- MetaCyc:hexaprenyl diphosphate biosynthesis: 1, 13
- MetaCyc:heptaprenyl diphosphate biosynthesis: 1, 13
- MetaCyc:plastoquinol-9 biosynthesis I: 1, 1
- MetaCyc:octaprenyl diphosphate biosynthesis: 1, 13
- MetaCyc:pyrimidine deoxyribonucleotides dephosphorylation: 1, 0
- MetaCyc:pyrimidine ribonucleosides salvage II: 1, 2
- MetaCyc:urea degradation II: 1, 1
- MetaCyc:GDP-L-fucose biosynthesis I (from GDP-D-mannose): 1, 3
- MetaCyc:L-asparagine degradation I: 1, 8
- MetaCyc:guanine and guanosine salvage III: 1, 0
- MetaCyc:4-aminobutanoate degradation IV: 1, 3
- Tyrosine metabolism: 1, 3
- MetaCyc:cyanide degradation: 1, 2
- MetaCyc:D-mannose degradation I: 1, 2
- MetaCyc:mannitol biosynthesis: 1, 2
- MetaCyc:mannitol degradation II: 1, 2
- MetaCyc:glycerol degradation I: 1, 2
- MetaCyc:L-serine biosynthesis II: 1, 2
- MetaCyc:glycine biosynthesis: 1, 2

Biomass reaction BiomassRxn (biomass): 5 H2O, water + 10 Adenosine 5-triphosphate + Nicotinamide adenine dinucleotide + 6 Nicotinamide adenine dinucleotide phosphate - reduced + 2.5 O2, oxygen + Glucose + 5 H+, proton + Pigments + Proteins + Lipid + Starch, X+5 glucose units + Secondary metabolites and precursors prod. in chloroplast + Nucleotides lump metabolite => 5 Nicotinamide adenine dinucleotide phosphate + 10 Adenosine 5-diphosphate + 10 Orthophosphate

Biomass reaction PigmentPool (biomass): 0.1305 beta-Carotene + [PR010401] Chlorophyll_a + 0.3212 [PR010401] Chlorophyll_b + 0.0112 Zeaxanthin + 0.0112 Antheraxanthin + 0.1497 Lutein + 0.0596 neoxanthin + 0.0112 Violaxanthin + 0.1 epsilon-Carotene + 0.1 7,8-Dihydro-beta-carotene + 0.1 (3Z)-Phytochromobilin => Pigments